One subsystem of Lactobacillus crispatus strain C25 (Tjmoutinho/Lactobacillus), a genome-scale metabolic model of Lactobacillus crispatus: 17 reactions and 20 genes.
The model file names no subsystems; reactions are grouped by the subsystem or pathway that their identifiers have in BiGG, VMH, KEGG or MetaCyc, so a group may be only a fragment of its pathway.

reaction | equation | compartment | EC | gene rule | PMID
ATP:oxaloacetate carboxy-lyase (transphosphorylating;phosphoenolpyruvate-forming) | ATP + Oxaloacetate -> ADP + CO2 + Phosphoenolpyruvate | cytosol | 4.1.1.49 | 47770__SBML_DOT,SBML_DOT__peg_._246 | -
ITP:oxaloacetate carboxy-lyase (adding ITP; phosphoenolpyruvate-forming) | Oxaloacetate + ITP <-> CO2 + Phosphoenolpyruvate + IDP | cytosol | 4.1.1.32 | 47770__SBML_DOT,SBML_DOT__peg_._2058 | -
ATP:pyruvate 2-O-phosphotransferase | ATP + Pyruvate <-> ADP + Phosphoenolpyruvate + H+ | cytosol | 2.7.1.40 | 47770__SBML_DOT,SBML_DOT__peg_._2076 | -
2-phospho-D-glycerate hydro-lyase (phosphoenolpyruvate-forming) | 2-Phospho-D-glycerate <-> H2O + Phosphoenolpyruvate | cytosol | 4.2.1.11 | 47770__SBML_DOT,SBML_DOT__peg_._1475 | -
Salicin 6-phosphate glucohydrolase | H2O + Salicin-6P -> beta-D-Glucose 6-phosphate + Saligenin | cytosol | 3.2.1.86 | (47770__SBML_DOT,SBML_DOT__peg_._1260 or 47770__SBML_DOT,SBML_DOT__peg_._1479 or 47770__SBML_DOT,SBML_DOT__peg_._1483 or 47770__SBML_DOT,SBML_DOT__peg_._1488) or (47770__SBML_DOT,SBML_DOT__peg_._1260 or 47770__SBML_DOT,SBML_DOT__peg_._1479 or 47770__SBML_DOT,SBML_DOT__peg_._1483 or 47770__SBML_DOT,SBML_DOT__peg_._1488) | -
beta-D-Glucose 6-phosphate ketol-isomerase | beta-D-Glucose 6-phosphate <-> D-fructose-6-phosphate | cytosol | 5.3.1.9 | 47770__SBML_DOT,SBML_DOT__peg_._1236 | -
alpha-D-Glucose 6-phosphate ketol-isomerase | D-glucose-6-phosphate <-> beta-D-Glucose 6-phosphate | cytosol | 5.1.3.15, 5.3.1.9 | 47770__SBML_DOT,SBML_DOT__peg_._1236 | -
D-Glyceraldehyde-3-phosphate:NAD+ oxidoreductase(phosphorylating) | NAD + Phosphate + Glyceraldehyde3-phosphate <-> NADH + H+ + 1,3-Bisphospho-D-glycerate | cytosol | 1.2.1.12, 1.2.1.59 | 47770__SBML_DOT,SBML_DOT__peg_._1284 | -
ATP:3-phospho-D-glycerate 1-phosphotransferase | ATP + 3-Phosphoglycerate <-> ADP + 1,3-Bisphospho-D-glycerate | cytosol | 2.7.2.3 | 47770__SBML_DOT,SBML_DOT__peg_._1283 | -
GTP:oxaloacetate carboxy-lyase (adding GTP;phosphoenolpyruvate-forming) | Oxaloacetate + GTP -> CO2 + GDP + Phosphoenolpyruvate | cytosol | 4.1.1.32 | 47770__SBML_DOT,SBML_DOT__peg_._2058 | -
(S)-Lactate:NAD+ oxidoreductase | NAD + L-Lactate <-> NADH + Pyruvate + H+ | cytosol | 1.1.1.27 | (47770__SBML_DOT,SBML_DOT__peg_._1048 or 47770__SBML_DOT,SBML_DOT__peg_._2030 or 47770__SBML_DOT,SBML_DOT__peg_._508) or (47770__SBML_DOT,SBML_DOT__peg_._1048 or 47770__SBML_DOT,SBML_DOT__peg_._2030 or 47770__SBML_DOT,SBML_DOT__peg_._508) | -
D-glyceraldehyde-3-phosphate aldose-ketose-isomerase | Glyceraldehyde3-phosphate <-> Glycerone-phosphate | cytosol | 5.3.1.1 | 47770__SBML_DOT,SBML_DOT__peg_._1282 | -
Arbutin 6-phosphate glucohydrolase | H2O + Arbutin-6P -> Quinol + beta-D-Glucose 6-phosphate | cytosol | 3.2.1.86 | (47770__SBML_DOT,SBML_DOT__peg_._1260 or 47770__SBML_DOT,SBML_DOT__peg_._1479 or 47770__SBML_DOT,SBML_DOT__peg_._1483 or 47770__SBML_DOT,SBML_DOT__peg_._1488) or (47770__SBML_DOT,SBML_DOT__peg_._1260 or 47770__SBML_DOT,SBML_DOT__peg_._1479 or 47770__SBML_DOT,SBML_DOT__peg_._1483 or 47770__SBML_DOT,SBML_DOT__peg_._1488) | -
2-Phospho-D-glycerate 2,3-phosphomutase | 2-Phospho-D-glycerate <-> 3-Phosphoglycerate | cytosol | 5.4.2.1, 5.4.2.11, 5.4.2.12 | 47770__SBML_DOT,SBML_DOT__peg_._791 or 47770__SBML_DOT,SBML_DOT__peg_._974 | -
Ethanol:NAD+ oxidoreductase | NAD + Ethanol <-> NADH + H+ + Acetaldehyde | cytosol | 1.1.1.1, 1.1.1.71 | 47770__SBML_DOT,SBML_DOT__peg_._234 or 47770__SBML_DOT,SBML_DOT__peg_._234 | -
alpha-D-Glucose 1-phosphate 1,6-phosphomutase | Glucose-1-phosphate <-> D-glucose-6-phosphate | cytosol | 5.4.2.2, 5.4.2.5 | 47770__SBML_DOT,SBML_DOT__peg_._2323 | -
D-glucose 1-epimerase | D-Glucose <-> beta-D-Glucose | cytosol | 5.1.3.3 | 47770__SBML_DOT,SBML_DOT__peg_._436 | -

Subsystem: Glycolysis / Gluconeogenesis